One subsystem of target_model_Cluster32_terpene_nrps (kaist-sbml/gem), a genome-scale metabolic model of an organism or community that the file does not name: 232 reactions and 86 genes (part 1 of 3).

1. 3-oxoacyl-[acyl-carrier-protein] reductase (n-C4:0), EC 1.1.1.100
   Acetoacetyl-ACP + H+ + NADPH ⇌ NADP+ + (3R)-3-Hydroxyacyl-[acyl-carrier protein]  (cytoplasm)
   Genes: SVEN_RS05880 or SVEN_RS07770 or SVEN_RS07105 or SVEN_RS04390 or SVEN_RS30945 or SVEN_RS29680 or SVEN_RS08140 or SVEN_RS07770 or SVEN_RS08135 or SVEN_RS07105 or SVEN_RS09815 or SVEN_RS04390 or SVEN_RS14785 or SVEN_RS30945 or SVEN_RS09090 or SVEN_RS10985 or SVEN_RS02390 or SVEN_RS29170 or SVEN_RS26830 or SVEN_RS30320 or SVEN_RS07245 or SVEN_RS29625 or SVEN_RS24335 or SVEN_RS20315 or SVEN_RS04390 or SVEN_RS10985 or SVEN_RS02390 or SVEN_RS30320

2. 3-oxoacyl-[acyl-carrier-protein] synthase (n-C5:0)
   Propionyl-ACP (n-C3:0ACP) + Malonyl-[acyl-carrier protein] + H+ → 3-Oxopentanoyl-[acyl-carrier protein] + CO2 + acyl carrier protein  (cytoplasm)
   Genes: SVEN_RS10855 or SVEN_RS30915 or SVEN_RS33660 or SVEN_RS30710 or SVEN_RS10855 or SVEN_RS33655 or SVEN_RS30915 or SVEN_RS29670 or SVEN_RS33660 or SVEN_RS29650 or SVEN_RS30710

3. 3-oxoacyl-[acyl-carrier-protein] reductase (n-C5:0)
   3-Oxopentanoyl-[acyl-carrier protein] + NADPH + H+ ⇌ (R)-3-Hydroxypentanoyl-[acyl-carrier protein] + NADP+  (cytoplasm)
   Genes: SVEN_RS05880 or SVEN_RS07770 or SVEN_RS07105 or SVEN_RS04390 or SVEN_RS30945 or SVEN_RS29680 or SVEN_RS08140 or SVEN_RS07770 or SVEN_RS08135 or SVEN_RS07105 or SVEN_RS09815 or SVEN_RS04390 or SVEN_RS14785 or SVEN_RS30945 or SVEN_RS09090 or SVEN_RS10985 or SVEN_RS02390 or SVEN_RS29170 or SVEN_RS26830 or SVEN_RS30320 or SVEN_RS07245 or SVEN_RS29625 or SVEN_RS24335 or SVEN_RS20315 or SVEN_RS04390 or SVEN_RS10985 or SVEN_RS02390 or SVEN_RS30320

4. 3-hydroxyacyl-[acyl-carrier-protein] dehydratase (n-C5:0)
   (R)-3-Hydroxypentanoyl-[acyl-carrier protein] → H2O + trans-pent-2-enoyl-[acyl-carrier protein]  (cytoplasm)

5. enoyl-[acyl-carrier-protein] reductase (NADH) (n-C5:0)
   NADH + trans-pent-2-enoyl-[acyl-carrier protein] + H+ → NAD+ + Pentanoyl-ACP (n-C5:0ACP)  (cytoplasm)
   Genes: SVEN_RS07100 or SVEN_RS30705

6. 3-oxoacyl-[acyl-carrier-protein] synthase (n-C7:0)
   Pentanoyl-ACP (n-C5:0ACP) + Malonyl-[acyl-carrier protein] + H+ → acyl carrier protein + CO2 + 3-Oxoheptanoyl-[acyl-carrier protein]  (cytoplasm)
   Genes: SVEN_RS10855 or SVEN_RS30915 or SVEN_RS33660 or SVEN_RS30710 or SVEN_RS10855 or SVEN_RS33655 or SVEN_RS30915 or SVEN_RS29670 or SVEN_RS33660 or SVEN_RS29650 or SVEN_RS30710

7. 3-oxoacyl-[acyl-carrier-protein] reductase (n-C7:0)
   3-Oxoheptanoyl-[acyl-carrier protein] + H+ + NADPH ⇌ (R)-3-Hydroxyheptanoyl-[acyl-carrier protein] + NADP+  (cytoplasm)
   Genes: SVEN_RS05880 or SVEN_RS07770 or SVEN_RS07105 or SVEN_RS04390 or SVEN_RS30945 or SVEN_RS29680 or SVEN_RS08140 or SVEN_RS07770 or SVEN_RS08135 or SVEN_RS07105 or SVEN_RS09815 or SVEN_RS04390 or SVEN_RS14785 or SVEN_RS30945 or SVEN_RS09090 or SVEN_RS10985 or SVEN_RS02390 or SVEN_RS29170 or SVEN_RS26830 or SVEN_RS30320 or SVEN_RS07245 or SVEN_RS29625 or SVEN_RS24335 or SVEN_RS20315 or SVEN_RS04390 or SVEN_RS10985 or SVEN_RS02390 or SVEN_RS30320

8. 3-hydroxyacyl-[acyl-carrier-protein] dehydratase (n-C7:0)
   (R)-3-Hydroxyheptanoyl-[acyl-carrier protein] → trans-hep-2-enoyl-[acyl-carrier protein] + H2O  (cytoplasm)

9. enoyl-[acyl-carrier-protein] reductase (NADH) (n-C7:0)
   trans-hep-2-enoyl-[acyl-carrier protein] + H+ + NADH → Heptanoyl-ACP (n-C7:0ACP) + NAD+  (cytoplasm)
   Genes: SVEN_RS07100 or SVEN_RS30705

10. 3-oxoacyl-[acyl-carrier-protein] synthase (n-C9:0)
   Malonyl-[acyl-carrier protein] + H+ + Heptanoyl-ACP (n-C7:0ACP) → acyl carrier protein + 3-Oxononanoyl-[acyl-carrier protein] + CO2  (cytoplasm)
   Genes: SVEN_RS10855 or SVEN_RS30915 or SVEN_RS33660 or SVEN_RS30710 or SVEN_RS10855 or SVEN_RS33655 or SVEN_RS30915 or SVEN_RS29670 or SVEN_RS33660 or SVEN_RS29650 or SVEN_RS30710

11. 3-oxoacyl-[acyl-carrier-protein] reductase (n-C9:0)
   H+ + 3-Oxononanoyl-[acyl-carrier protein] + NADPH ⇌ NADP+ + (R)-3-Hydroxynonanoyl-[acyl-carrier protein]  (cytoplasm)
   Genes: SVEN_RS05880 or SVEN_RS07770 or SVEN_RS07105 or SVEN_RS04390 or SVEN_RS30945 or SVEN_RS29680 or SVEN_RS08140 or SVEN_RS07770 or SVEN_RS08135 or SVEN_RS07105 or SVEN_RS09815 or SVEN_RS04390 or SVEN_RS14785 or SVEN_RS30945 or SVEN_RS09090 or SVEN_RS10985 or SVEN_RS02390 or SVEN_RS29170 or SVEN_RS26830 or SVEN_RS30320 or SVEN_RS07245 or SVEN_RS29625 or SVEN_RS24335 or SVEN_RS20315 or SVEN_RS04390 or SVEN_RS10985 or SVEN_RS02390 or SVEN_RS30320

12. 3-hydroxyacyl-[acyl-carrier-protein] dehydratase (n-C9:0)
   (R)-3-Hydroxynonanoyl-[acyl-carrier protein] → trans-non-2-enoyl-[acyl-carrier protein] + H2O  (cytoplasm)

13. enoyl-[acyl-carrier-protein] reductase (NADH) (n-C9:0)
   H+ + trans-non-2-enoyl-[acyl-carrier protein] + NADH → NAD+ + Nonanoyl-ACP (n-C9:0ACP)  (cytoplasm)
   Genes: SVEN_RS07100 or SVEN_RS30705

14. 3-oxoacyl-[acyl-carrier-protein] synthase (n-C11:0)
   Nonanoyl-ACP (n-C9:0ACP) + Malonyl-[acyl-carrier protein] + H+ → 3-Oxoundecanoyl-[acyl-carrier protein] + acyl carrier protein + CO2  (cytoplasm)
   Genes: SVEN_RS10855 or SVEN_RS30915 or SVEN_RS33660 or SVEN_RS30710 or SVEN_RS10855 or SVEN_RS33655 or SVEN_RS30915 or SVEN_RS29670 or SVEN_RS33660 or SVEN_RS29650 or SVEN_RS30710

15. 3-oxoacyl-[acyl-carrier-protein] reductase (n-C11:0)
   H+ + NADPH + 3-Oxoundecanoyl-[acyl-carrier protein] ⇌ (R)-3-Hydroxyundecanoyl-[acyl-carrier protein] + NADP+  (cytoplasm)
   Genes: SVEN_RS05880 or SVEN_RS07770 or SVEN_RS07105 or SVEN_RS04390 or SVEN_RS30945 or SVEN_RS29680 or SVEN_RS08140 or SVEN_RS07770 or SVEN_RS08135 or SVEN_RS07105 or SVEN_RS09815 or SVEN_RS04390 or SVEN_RS14785 or SVEN_RS30945 or SVEN_RS09090 or SVEN_RS10985 or SVEN_RS02390 or SVEN_RS29170 or SVEN_RS26830 or SVEN_RS30320 or SVEN_RS07245 or SVEN_RS29625 or SVEN_RS24335 or SVEN_RS20315 or SVEN_RS04390 or SVEN_RS10985 or SVEN_RS02390 or SVEN_RS30320

16. 3-hydroxyacyl-[acyl-carrier-protein] dehydratase (n-C11:0)
   (R)-3-Hydroxyundecanoyl-[acyl-carrier protein] → trans-undec-2-enoyl-[acyl-carrier protein] + H2O  (cytoplasm)

17. enoyl-[acyl-carrier-protein] reductase (NADH) (n-C11:0)
   trans-undec-2-enoyl-[acyl-carrier protein] + H+ + NADH → NAD+ + Undecanoyl-ACP (n-C11:0ACP)  (cytoplasm)
   Genes: SVEN_RS07100 or SVEN_RS30705

18. 3-oxoacyl-[acyl-carrier-protein] synthase (n-C13:0)
   Malonyl-[acyl-carrier protein] + H+ + Undecanoyl-ACP (n-C11:0ACP) → acyl carrier protein + 3-Oxotridecanoyl-[acyl-carrier protein] + CO2  (cytoplasm)
   Genes: SVEN_RS10855 or SVEN_RS30915 or SVEN_RS33660 or SVEN_RS30710 or SVEN_RS10855 or SVEN_RS33655 or SVEN_RS30915 or SVEN_RS29670 or SVEN_RS33660 or SVEN_RS29650 or SVEN_RS30710

19. 3-oxoacyl-[acyl-carrier-protein] reductase (n-C13:0)
   NADPH + H+ + 3-Oxotridecanoyl-[acyl-carrier protein] ⇌ (R)-3-Hydroxytridecanoyl-[acyl-carrier protein] + NADP+  (cytoplasm)
   Genes: SVEN_RS05880 or SVEN_RS07770 or SVEN_RS07105 or SVEN_RS04390 or SVEN_RS30945 or SVEN_RS29680 or SVEN_RS08140 or SVEN_RS07770 or SVEN_RS08135 or SVEN_RS07105 or SVEN_RS09815 or SVEN_RS04390 or SVEN_RS14785 or SVEN_RS30945 or SVEN_RS09090 or SVEN_RS10985 or SVEN_RS02390 or SVEN_RS29170 or SVEN_RS26830 or SVEN_RS30320 or SVEN_RS07245 or SVEN_RS29625 or SVEN_RS24335 or SVEN_RS20315 or SVEN_RS04390 or SVEN_RS10985 or SVEN_RS02390 or SVEN_RS30320

20. 3-hydroxyacyl-[acyl-carrier-protein] dehydratase (n-C13:0)
   (R)-3-Hydroxytridecanoyl-[acyl-carrier protein] → H2O + trans-tridec-2-enoyl-[acyl-carrier protein]  (cytoplasm)

21. enoyl-[acyl-carrier-protein] reductase (NADH) (n-C13:0)
   H+ + trans-tridec-2-enoyl-[acyl-carrier protein] + NADH → NAD+ + Tridecanoyl-ACP (n-C13:0ACP)  (cytoplasm)
   Genes: SVEN_RS07100 or SVEN_RS30705

22. 3-oxoacyl-[acyl-carrier-protein] synthase (n-C15:0)
   Tridecanoyl-ACP (n-C13:0ACP) + Malonyl-[acyl-carrier protein] + H+ → CO2 + acyl carrier protein + 3-Oxopentadecanoyl-[acyl-carrier protein]  (cytoplasm)
   Genes: SVEN_RS10855 or SVEN_RS30915 or SVEN_RS33660 or SVEN_RS30710 or SVEN_RS10855 or SVEN_RS33655 or SVEN_RS30915 or SVEN_RS29670 or SVEN_RS33660 or SVEN_RS29650 or SVEN_RS30710

23. 3-oxoacyl-[acyl-carrier-protein] reductase (n-C15:0)
   H+ + 3-Oxopentadecanoyl-[acyl-carrier protein] + NADPH ⇌ NADP+ + (R)-3-Hydroxypentadecanoyl-[acyl-carrier protein]  (cytoplasm)
   Genes: SVEN_RS05880 or SVEN_RS07770 or SVEN_RS07105 or SVEN_RS04390 or SVEN_RS30945 or SVEN_RS29680 or SVEN_RS08140 or SVEN_RS07770 or SVEN_RS08135 or SVEN_RS07105 or SVEN_RS09815 or SVEN_RS04390 or SVEN_RS14785 or SVEN_RS30945 or SVEN_RS09090 or SVEN_RS10985 or SVEN_RS02390 or SVEN_RS29170 or SVEN_RS26830 or SVEN_RS30320 or SVEN_RS07245 or SVEN_RS29625 or SVEN_RS24335 or SVEN_RS20315 or SVEN_RS04390 or SVEN_RS10985 or SVEN_RS02390 or SVEN_RS30320

24. 3-hydroxyacyl-[acyl-carrier-protein] dehydratase (n-C15:0)
   (R)-3-Hydroxypentadecanoyl-[acyl-carrier protein] → H2O + trans-pentadec-2-enoyl-[acyl-carrier protein]  (cytoplasm)

25. enoyl-[acyl-carrier-protein] reductase (NADH) (n-C15:0)
   trans-pentadec-2-enoyl-[acyl-carrier protein] + H+ + NADH → Pentadecanoyl-ACP (n-C15:0ACP) + NAD+  (cytoplasm)
   Genes: SVEN_RS07100 or SVEN_RS30705

26. 3-oxoacyl-[acyl-carrier-protein] synthase (n-C17:0)
   H+ + Malonyl-[acyl-carrier protein] + Pentadecanoyl-ACP (n-C15:0ACP) → acyl carrier protein + 3-Oxoheptadecanoyl-[acyl-carrier protein] + CO2  (cytoplasm)
   Genes: SVEN_RS10855 or SVEN_RS30915 or SVEN_RS33660 or SVEN_RS30710 or SVEN_RS10855 or SVEN_RS33655 or SVEN_RS30915 or SVEN_RS29670 or SVEN_RS33660 or SVEN_RS29650 or SVEN_RS30710

27. 3-oxoacyl-[acyl-carrier-protein] reductase (n-C17:0)
   3-Oxoheptadecanoyl-[acyl-carrier protein] + H+ + NADPH ⇌ NADP+ + (R)-3-Hydroxyheptadecanoyl-[acyl-carrier protein]  (cytoplasm)
   Genes: SVEN_RS05880 or SVEN_RS07770 or SVEN_RS07105 or SVEN_RS04390 or SVEN_RS30945 or SVEN_RS29680 or SVEN_RS08140 or SVEN_RS07770 or SVEN_RS08135 or SVEN_RS07105 or SVEN_RS09815 or SVEN_RS04390 or SVEN_RS14785 or SVEN_RS30945 or SVEN_RS09090 or SVEN_RS10985 or SVEN_RS02390 or SVEN_RS29170 or SVEN_RS26830 or SVEN_RS30320 or SVEN_RS07245 or SVEN_RS29625 or SVEN_RS24335 or SVEN_RS20315 or SVEN_RS04390 or SVEN_RS10985 or SVEN_RS02390 or SVEN_RS30320

28. enoyl-[acyl-carrier-protein] reductase (NADPH) (n-C15:0)
   trans-pentadec-2-enoyl-[acyl-carrier protein] + NADPH + H+ → NADP+ + Pentadecanoyl-ACP (n-C15:0ACP)  (cytoplasm)
   Genes: SVEN_RS07100 or SVEN_RS30705

29. enoyl-[acyl-carrier-protein] reductase (NADPH) (n-C13:0)
   NADPH + trans-tridec-2-enoyl-[acyl-carrier protein] + H+ → Tridecanoyl-ACP (n-C13:0ACP) + NADP+  (cytoplasm)
   Genes: SVEN_RS07100 or SVEN_RS30705

30. enoyl-[acyl-carrier-protein] reductase (NADPH) (n-C11:0)
   trans-undec-2-enoyl-[acyl-carrier protein] + H+ + NADPH → Undecanoyl-ACP (n-C11:0ACP) + NADP+  (cytoplasm)
   Genes: SVEN_RS07100 or SVEN_RS30705

31. enoyl-[acyl-carrier-protein] reductase (NADPH) (n-C9:0)
   NADPH + H+ + trans-non-2-enoyl-[acyl-carrier protein] → Nonanoyl-ACP (n-C9:0ACP) + NADP+  (cytoplasm)
   Genes: SVEN_RS07100 or SVEN_RS30705

32. enoyl-[acyl-carrier-protein] reductase (NADPH) (n-C7:0)
   NADPH + H+ + trans-hep-2-enoyl-[acyl-carrier protein] → Heptanoyl-ACP (n-C7:0ACP) + NADP+  (cytoplasm)
   Genes: SVEN_RS07100 or SVEN_RS30705

33. enoyl-[acyl-carrier-protein] reductase (NADPH) (n-C5:0)
   NADPH + H+ + trans-pent-2-enoyl-[acyl-carrier protein] → Pentanoyl-ACP (n-C5:0ACP) + NADP+  (cytoplasm)
   Genes: SVEN_RS07100 or SVEN_RS30705

34. 3-oxoacyl-[acyl-carrier-protein] synthase (ante-iso-C7:0)
   Ante-isovaleryl-ACP (ante-iso-C5:0ACP) + Malonyl-[acyl-carrier protein] + H+ → 3-Oxoante-isoheptanoyl-[acyl-carrier protein] + acyl carrier protein + CO2  (cytoplasm)
   Genes: SVEN_RS10855 or SVEN_RS30915 or SVEN_RS33660 or SVEN_RS30710 or SVEN_RS10855 or SVEN_RS33655 or SVEN_RS30915 or SVEN_RS29670 or SVEN_RS33660 or SVEN_RS29650 or SVEN_RS30710

35. 3-oxoacyl-[acyl-carrier-protein] reductase (ante-iso-C7:0)
   3-Oxoante-isoheptanoyl-[acyl-carrier protein] + H+ + NADPH ⇌ (R)-3-Hydroxyante-isoheptanoyl-[acyl-carrier protein] + NADP+  (cytoplasm)
   Genes: SVEN_RS05880 or SVEN_RS07770 or SVEN_RS07105 or SVEN_RS04390 or SVEN_RS30945 or SVEN_RS29680 or SVEN_RS08140 or SVEN_RS07770 or SVEN_RS08135 or SVEN_RS07105 or SVEN_RS09815 or SVEN_RS04390 or SVEN_RS14785 or SVEN_RS30945 or SVEN_RS09090 or SVEN_RS10985 or SVEN_RS02390 or SVEN_RS29170 or SVEN_RS26830 or SVEN_RS30320 or SVEN_RS07245 or SVEN_RS29625 or SVEN_RS24335 or SVEN_RS20315 or SVEN_RS04390 or SVEN_RS10985 or SVEN_RS02390 or SVEN_RS30320

36. 3-hydroxyacyl-[acyl-carrier-protein] dehydratase (ante-iso-C7:0)
   (R)-3-Hydroxyante-isoheptanoyl-[acyl-carrier protein] → trans-ante-isohep-2-enoyl-[acyl-carrier protein] + H2O  (cytoplasm)

37. enoyl-[acyl-carrier-protein] reductase (NADH) (ante-iso-C7:0)
   trans-ante-isohep-2-enoyl-[acyl-carrier protein] + H+ + NADH → NAD+ + Ante-isoheptanoyl-ACP (ante-iso-C7:0ACP)  (cytoplasm)
   Genes: SVEN_RS07100 or SVEN_RS30705

38. 3-oxoacyl-[acyl-carrier-protein] synthase (ante-iso-C9:0)
   Ante-isoheptanoyl-ACP (ante-iso-C7:0ACP) + Malonyl-[acyl-carrier protein] + H+ → acyl carrier protein + 3-Oxoante-isononanoyl-[acyl-carrier protein] + CO2  (cytoplasm)
   Genes: SVEN_RS10855 or SVEN_RS30915 or SVEN_RS33660 or SVEN_RS30710 or SVEN_RS10855 or SVEN_RS33655 or SVEN_RS30915 or SVEN_RS29670 or SVEN_RS33660 or SVEN_RS29650 or SVEN_RS30710

39. 3-oxoacyl-[acyl-carrier-protein] reductase (ante-iso-C9:0)
   3-Oxoante-isononanoyl-[acyl-carrier protein] + H+ + NADPH ⇌ NADP+ + (R)-3-Hydroxyante-isononanoyl-[acyl-carrier protein]  (cytoplasm)
   Genes: SVEN_RS05880 or SVEN_RS07770 or SVEN_RS07105 or SVEN_RS04390 or SVEN_RS30945 or SVEN_RS29680 or SVEN_RS08140 or SVEN_RS07770 or SVEN_RS08135 or SVEN_RS07105 or SVEN_RS09815 or SVEN_RS04390 or SVEN_RS14785 or SVEN_RS30945 or SVEN_RS09090 or SVEN_RS10985 or SVEN_RS02390 or SVEN_RS29170 or SVEN_RS26830 or SVEN_RS30320 or SVEN_RS07245 or SVEN_RS29625 or SVEN_RS24335 or SVEN_RS20315 or SVEN_RS04390 or SVEN_RS10985 or SVEN_RS02390 or SVEN_RS30320

40. 3-hydroxyacyl-[acyl-carrier-protein] dehydratase (ante-iso-C9:0)
   (R)-3-Hydroxyante-isononanoyl-[acyl-carrier protein] → H2O + trans-ante-isonon-2-enoyl-[acyl-carrier protein]  (cytoplasm)

41. enoyl-[acyl-carrier-protein] reductase (NADH) (ante-iso-C9:0)
   H+ + trans-ante-isonon-2-enoyl-[acyl-carrier protein] + NADH → NAD+ + Ante-isononanoyl-ACP (ante-iso-C9:0ACP)  (cytoplasm)
   Genes: SVEN_RS07100 or SVEN_RS30705

42. 3-oxoacyl-[acyl-carrier-protein] synthase (ante-iso-C11:0)
   H+ + Ante-isononanoyl-ACP (ante-iso-C9:0ACP) + Malonyl-[acyl-carrier protein] → acyl carrier protein + CO2 + 3-Oxoante-isoundecanoyl-[acyl-carrier protein]  (cytoplasm)
   Genes: SVEN_RS10855 or SVEN_RS30915 or SVEN_RS33660 or SVEN_RS30710 or SVEN_RS10855 or SVEN_RS33655 or SVEN_RS30915 or SVEN_RS29670 or SVEN_RS33660 or SVEN_RS29650 or SVEN_RS30710

43. 3-oxoacyl-[acyl-carrier-protein] reductase (ante-iso-C11:0)
   H+ + NADPH + 3-Oxoante-isoundecanoyl-[acyl-carrier protein] ⇌ NADP+ + (R)-3-Hydroxyante-isoundecanoyl-[acyl-carrier protein]  (cytoplasm)
   Genes: SVEN_RS05880 or SVEN_RS07770 or SVEN_RS07105 or SVEN_RS04390 or SVEN_RS30945 or SVEN_RS29680 or SVEN_RS08140 or SVEN_RS07770 or SVEN_RS08135 or SVEN_RS07105 or SVEN_RS09815 or SVEN_RS04390 or SVEN_RS14785 or SVEN_RS30945 or SVEN_RS09090 or SVEN_RS10985 or SVEN_RS02390 or SVEN_RS29170 or SVEN_RS26830 or SVEN_RS30320 or SVEN_RS07245 or SVEN_RS29625 or SVEN_RS24335 or SVEN_RS20315 or SVEN_RS04390 or SVEN_RS10985 or SVEN_RS02390 or SVEN_RS30320

44. 3-hydroxyacyl-[acyl-carrier-protein] dehydratase (ante-iso-C11:0)
   (R)-3-Hydroxyante-isoundecanoyl-[acyl-carrier protein] → trans-ante-isoundec-2-enoyl-[acyl-carrier protein] + H2O  (cytoplasm)

45. enoyl-[acyl-carrier-protein] reductase (NADH) (ante-iso-C11:0)
   NADH + trans-ante-isoundec-2-enoyl-[acyl-carrier protein] + H+ → NAD+ + Ante-isoundecanoyl-ACP (ante-iso-C11:0ACP)  (cytoplasm)
   Genes: SVEN_RS07100 or SVEN_RS30705

46. 3-oxoacyl-[acyl-carrier-protein] synthase (ante-iso-C13:0)
   Malonyl-[acyl-carrier protein] + H+ + Ante-isoundecanoyl-ACP (ante-iso-C11:0ACP) → 3-Oxoante-isotridecanoyl-[acyl-carrier protein] + acyl carrier protein + CO2  (cytoplasm)
   Genes: SVEN_RS10855 or SVEN_RS30915 or SVEN_RS33660 or SVEN_RS30710 or SVEN_RS10855 or SVEN_RS33655 or SVEN_RS30915 or SVEN_RS29670 or SVEN_RS33660 or SVEN_RS29650 or SVEN_RS30710

47. 3-oxoacyl-[acyl-carrier-protein] reductase (ante-iso-C13:0)
   NADPH + 3-Oxoante-isotridecanoyl-[acyl-carrier protein] + H+ ⇌ (R)-3-Hydroxyante-isotridecanoyl-[acyl-carrier protein] + NADP+  (cytoplasm)
   Genes: SVEN_RS05880 or SVEN_RS07770 or SVEN_RS07105 or SVEN_RS04390 or SVEN_RS30945 or SVEN_RS29680 or SVEN_RS08140 or SVEN_RS07770 or SVEN_RS08135 or SVEN_RS07105 or SVEN_RS09815 or SVEN_RS04390 or SVEN_RS14785 or SVEN_RS30945 or SVEN_RS09090 or SVEN_RS10985 or SVEN_RS02390 or SVEN_RS29170 or SVEN_RS26830 or SVEN_RS30320 or SVEN_RS07245 or SVEN_RS29625 or SVEN_RS24335 or SVEN_RS20315 or SVEN_RS04390 or SVEN_RS10985 or SVEN_RS02390 or SVEN_RS30320

48. 3-hydroxyacyl-[acyl-carrier-protein] dehydratase (ante-iso-C13:0)
   (R)-3-Hydroxyante-isotridecanoyl-[acyl-carrier protein] → H2O + trans-ante-isotridec-2-enoyl-[acyl-carrier protein]  (cytoplasm)

49. enoyl-[acyl-carrier-protein] reductase (NADH) (ante-iso-C13:0)
   trans-ante-isotridec-2-enoyl-[acyl-carrier protein] + H+ + NADH → Ante-isotridecanoyl-ACP (ante-iso-C13:0ACP) + NAD+  (cytoplasm)
   Genes: SVEN_RS07100 or SVEN_RS30705

50. 3-oxoacyl-[acyl-carrier-protein] synthase (ante-iso-C15:0)
   Malonyl-[acyl-carrier protein] + H+ + Ante-isotridecanoyl-ACP (ante-iso-C13:0ACP) → acyl carrier protein + 3-Oxoante-isopentadecanoyl-[acyl-carrier protein] + CO2  (cytoplasm)
   Genes: SVEN_RS10855 or SVEN_RS30915 or SVEN_RS33660 or SVEN_RS30710 or SVEN_RS10855 or SVEN_RS33655 or SVEN_RS30915 or SVEN_RS29670 or SVEN_RS33660 or SVEN_RS29650 or SVEN_RS30710

51. 3-oxoacyl-[acyl-carrier-protein] reductase (ante-iso-C15:0)
   H+ + 3-Oxoante-isopentadecanoyl-[acyl-carrier protein] + NADPH ⇌ (R)-3-Hydroxyante-isopentadecanoyl-[acyl-carrier protein] + NADP+  (cytoplasm)
   Genes: SVEN_RS05880 or SVEN_RS07770 or SVEN_RS07105 or SVEN_RS04390 or SVEN_RS30945 or SVEN_RS29680 or SVEN_RS08140 or SVEN_RS07770 or SVEN_RS08135 or SVEN_RS07105 or SVEN_RS09815 or SVEN_RS04390 or SVEN_RS14785 or SVEN_RS30945 or SVEN_RS09090 or SVEN_RS10985 or SVEN_RS02390 or SVEN_RS29170 or SVEN_RS26830 or SVEN_RS30320 or SVEN_RS07245 or SVEN_RS29625 or SVEN_RS24335 or SVEN_RS20315 or SVEN_RS04390 or SVEN_RS10985 or SVEN_RS02390 or SVEN_RS30320

52. 3-hydroxyacyl-[acyl-carrier-protein] dehydratase (ante-iso-C15:0)
   (R)-3-Hydroxyante-isopentadecanoyl-[acyl-carrier protein] → H2O + trans-ante-isopentadec-2-enoyl-[acyl-carrier protein]  (cytoplasm)

53. enoyl-[acyl-carrier-protein] reductase (NADH) (ante-iso-C15:0)
   trans-ante-isopentadec-2-enoyl-[acyl-carrier protein] + NADH + H+ → Ante-isopentadecanoyl-ACP (ante-iso-C15:0ACP) + NAD+  (cytoplasm)
   Genes: SVEN_RS07100 or SVEN_RS30705

54. 3-oxoacyl-[acyl-carrier-protein] synthase (ante-iso-C17:0)
   Malonyl-[acyl-carrier protein] + Ante-isopentadecanoyl-ACP (ante-iso-C15:0ACP) + H+ → CO2 + acyl carrier protein + 3-Oxoante-isoheptadecanoyl-[acyl-carrier protein]  (cytoplasm)
   Genes: SVEN_RS10855 or SVEN_RS30915 or SVEN_RS33660 or SVEN_RS30710 or SVEN_RS10855 or SVEN_RS33655 or SVEN_RS30915 or SVEN_RS29670 or SVEN_RS33660 or SVEN_RS29650 or SVEN_RS30710

55. 3-oxoacyl-[acyl-carrier-protein] reductase (ante-iso-C17:0)
   NADPH + 3-Oxoante-isoheptadecanoyl-[acyl-carrier protein] + H+ ⇌ (R)-3-Hydroxyante-isoheptadecanoyl-[acyl-carrier protein] + NADP+  (cytoplasm)
   Genes: SVEN_RS05880 or SVEN_RS07770 or SVEN_RS07105 or SVEN_RS04390 or SVEN_RS30945 or SVEN_RS29680 or SVEN_RS08140 or SVEN_RS07770 or SVEN_RS08135 or SVEN_RS07105 or SVEN_RS09815 or SVEN_RS04390 or SVEN_RS14785 or SVEN_RS30945 or SVEN_RS09090 or SVEN_RS10985 or SVEN_RS02390 or SVEN_RS29170 or SVEN_RS26830 or SVEN_RS30320 or SVEN_RS07245 or SVEN_RS29625 or SVEN_RS24335 or SVEN_RS20315 or SVEN_RS04390 or SVEN_RS10985 or SVEN_RS02390 or SVEN_RS30320

56. 3-hydroxyacyl-[acyl-carrier-protein] dehydratase (ante-iso-C17:0)
   (R)-3-Hydroxyante-isoheptadecanoyl-[acyl-carrier protein] → trans-ante-isoheptadec-2-enoyl-[acyl-carrier protein] + H2O  (cytoplasm)

57. enoyl-[acyl-carrier-protein] reductase (NADH) (ante-iso-C17:0)
   trans-ante-isoheptadec-2-enoyl-[acyl-carrier protein] + H+ + NADH → NAD+ + Ante-isoheptadecanoyl-ACP (ante-iso-C17:0ACP)  (cytoplasm)
   Genes: SVEN_RS07100 or SVEN_RS30705

58. enoyl-[acyl-carrier-protein] reductase (NADPH) (ante-iso-C17:0)
   trans-ante-isoheptadec-2-enoyl-[acyl-carrier protein] + H+ + NADPH → NADP+ + Ante-isoheptadecanoyl-ACP (ante-iso-C17:0ACP)  (cytoplasm)
   Genes: SVEN_RS07100 or SVEN_RS30705

59. enoyl-[acyl-carrier-protein] reductase (NADPH) (ante-iso-C15:0)
   trans-ante-isopentadec-2-enoyl-[acyl-carrier protein] + H+ + NADPH → Ante-isopentadecanoyl-ACP (ante-iso-C15:0ACP) + NADP+  (cytoplasm)
   Genes: SVEN_RS07100 or SVEN_RS30705

60. enoyl-[acyl-carrier-protein] reductase (NADPH) (ante-iso-C13:0)
   trans-ante-isotridec-2-enoyl-[acyl-carrier protein] + NADPH + H+ → Ante-isotridecanoyl-ACP (ante-iso-C13:0ACP) + NADP+  (cytoplasm)
   Genes: SVEN_RS07100 or SVEN_RS30705

61. enoyl-[acyl-carrier-protein] reductase (NADPH) (ante-iso-C11:0)
   trans-ante-isoundec-2-enoyl-[acyl-carrier protein] + NADPH + H+ → NADP+ + Ante-isoundecanoyl-ACP (ante-iso-C11:0ACP)  (cytoplasm)
   Genes: SVEN_RS07100 or SVEN_RS30705

62. enoyl-[acyl-carrier-protein] reductase (NADPH) (ante-iso-C9:0)
   H+ + trans-ante-isonon-2-enoyl-[acyl-carrier protein] + NADPH → NADP+ + Ante-isononanoyl-ACP (ante-iso-C9:0ACP)  (cytoplasm)
   Genes: SVEN_RS07100 or SVEN_RS30705

63. enoyl-[acyl-carrier-protein] reductase (NADPH) (ante-iso-C7:0)
   trans-ante-isohep-2-enoyl-[acyl-carrier protein] + H+ + NADPH → NADP+ + Ante-isoheptanoyl-ACP (ante-iso-C7:0ACP)  (cytoplasm)
   Genes: SVEN_RS07100 or SVEN_RS30705

64. 3-oxoacyl-[acyl-carrier-protein] synthase (iso-C6:0)
   Malonyl-[acyl-carrier protein] + Isobutyryl-ACP (iso-C4:0ACP) + H+ → CO2 + acyl carrier protein + 3-Oxoisohexanoyl-[acyl-carrier protein]  (cytoplasm)
   Genes: SVEN_RS10855 or SVEN_RS30915 or SVEN_RS33660 or SVEN_RS30710 or SVEN_RS10855 or SVEN_RS33655 or SVEN_RS30915 or SVEN_RS29670 or SVEN_RS33660 or SVEN_RS29650 or SVEN_RS30710

65. 3-oxoacyl-[acyl-carrier-protein] reductase (iso-C6:0)
   NADPH + 3-Oxoisohexanoyl-[acyl-carrier protein] + H+ ⇌ NADP+ + (R)-3-Hydroxyisohexanoyl-[acyl-carrier protein]  (cytoplasm)
   Genes: SVEN_RS05880 or SVEN_RS07770 or SVEN_RS07105 or SVEN_RS04390 or SVEN_RS30945 or SVEN_RS29680 or SVEN_RS08140 or SVEN_RS07770 or SVEN_RS08135 or SVEN_RS07105 or SVEN_RS09815 or SVEN_RS04390 or SVEN_RS14785 or SVEN_RS30945 or SVEN_RS09090 or SVEN_RS10985 or SVEN_RS02390 or SVEN_RS29170 or SVEN_RS26830 or SVEN_RS30320 or SVEN_RS07245 or SVEN_RS29625 or SVEN_RS24335 or SVEN_RS20315 or SVEN_RS04390 or SVEN_RS10985 or SVEN_RS02390 or SVEN_RS30320

66. 3-hydroxyacyl-[acyl-carrier-protein] dehydratase (iso-C6:0)
   (R)-3-Hydroxyisohexanoyl-[acyl-carrier protein] → trans-isohex-2-enoyl-[acyl-carrier protein] + H2O  (cytoplasm)

67. enoyl-[acyl-carrier-protein] reductase (NADH) (iso-C6:0)
   NADH + H+ + trans-isohex-2-enoyl-[acyl-carrier protein] → Isohexanoyl-ACP (iso-C6:0ACP) + NAD+  (cytoplasm)
   Genes: SVEN_RS07100 or SVEN_RS30705

68. 3-oxoacyl-[acyl-carrier-protein] synthase (iso-C8:0)
   Malonyl-[acyl-carrier protein] + H+ + Isohexanoyl-ACP (iso-C6:0ACP) → 3-Oxoisooctanoyl-[acyl-carrier protein] + acyl carrier protein + CO2  (cytoplasm)
   Genes: SVEN_RS10855 or SVEN_RS30915 or SVEN_RS33660 or SVEN_RS30710 or SVEN_RS10855 or SVEN_RS33655 or SVEN_RS30915 or SVEN_RS29670 or SVEN_RS33660 or SVEN_RS29650 or SVEN_RS30710

69. 3-oxoacyl-[acyl-carrier-protein] reductase (iso-C8:0)
   3-Oxoisooctanoyl-[acyl-carrier protein] + NADPH + H+ ⇌ (R)-3-Hydroxyisooctanoyl-[acyl-carrier protein] + NADP+  (cytoplasm)
   Genes: SVEN_RS05880 or SVEN_RS07770 or SVEN_RS07105 or SVEN_RS04390 or SVEN_RS30945 or SVEN_RS29680 or SVEN_RS08140 or SVEN_RS07770 or SVEN_RS08135 or SVEN_RS07105 or SVEN_RS09815 or SVEN_RS04390 or SVEN_RS14785 or SVEN_RS30945 or SVEN_RS09090 or SVEN_RS10985 or SVEN_RS02390 or SVEN_RS29170 or SVEN_RS26830 or SVEN_RS30320 or SVEN_RS07245 or SVEN_RS29625 or SVEN_RS24335 or SVEN_RS20315 or SVEN_RS04390 or SVEN_RS10985 or SVEN_RS02390 or SVEN_RS30320

70. 3-hydroxyacyl-[acyl-carrier-protein] dehydratase (iso-C8:0)
   (R)-3-Hydroxyisooctanoyl-[acyl-carrier protein] → H2O + trans-isooct-2-enoyl-[acyl-carrier protein]  (cytoplasm)

71. enoyl-[acyl-carrier-protein] reductase (NADH) (iso-C8:0)
   NADH + trans-isooct-2-enoyl-[acyl-carrier protein] + H+ → Isooctanoyl-ACP (iso-C8:0ACP) + NAD+  (cytoplasm)
   Genes: SVEN_RS07100 or SVEN_RS30705

72. 3-oxoacyl-[acyl-carrier-protein] synthase (iso-C10:0)
   Malonyl-[acyl-carrier protein] + H+ + Isooctanoyl-ACP (iso-C8:0ACP) → 3-Oxoisodecanoyl-[acyl-carrier protein] + acyl carrier protein + CO2  (cytoplasm)
   Genes: SVEN_RS10855 or SVEN_RS30915 or SVEN_RS33660 or SVEN_RS30710 or SVEN_RS10855 or SVEN_RS33655 or SVEN_RS30915 or SVEN_RS29670 or SVEN_RS33660 or SVEN_RS29650 or SVEN_RS30710

73. 3-oxoacyl-[acyl-carrier-protein] reductase (iso-C10:0)
   3-Oxoisodecanoyl-[acyl-carrier protein] + NADPH + H+ ⇌ (R)-3-Hydroxyisodecanoyl-[acyl-carrier protein] + NADP+  (cytoplasm)
   Genes: SVEN_RS05880 or SVEN_RS07770 or SVEN_RS07105 or SVEN_RS04390 or SVEN_RS30945 or SVEN_RS29680 or SVEN_RS08140 or SVEN_RS07770 or SVEN_RS08135 or SVEN_RS07105 or SVEN_RS09815 or SVEN_RS04390 or SVEN_RS14785 or SVEN_RS30945 or SVEN_RS09090 or SVEN_RS10985 or SVEN_RS02390 or SVEN_RS29170 or SVEN_RS26830 or SVEN_RS30320 or SVEN_RS07245 or SVEN_RS29625 or SVEN_RS24335 or SVEN_RS20315 or SVEN_RS04390 or SVEN_RS10985 or SVEN_RS02390 or SVEN_RS30320

74. 3-hydroxyacyl-[acyl-carrier-protein] dehydratase (iso-C10:0)
   (R)-3-Hydroxyisodecanoyl-[acyl-carrier protein] → trans-isodec-2-enoyl-[acyl-carrier protein] + H2O  (cytoplasm)

75. enoyl-[acyl-carrier-protein] reductase (NADH) (iso-C10:0)
   trans-isodec-2-enoyl-[acyl-carrier protein] + H+ + NADH → NAD+ + Isodecanoyl-ACP (iso-C10:0ACP)  (cytoplasm)
   Genes: SVEN_RS07100 or SVEN_RS30705

76. 3-oxoacyl-[acyl-carrier-protein] synthase (iso-C12:0)
   Malonyl-[acyl-carrier protein] + H+ + Isodecanoyl-ACP (iso-C10:0ACP) → 3-Oxoisododecanoyl-[acyl-carrier protein] + acyl carrier protein + CO2  (cytoplasm)
   Genes: SVEN_RS10855 or SVEN_RS30915 or SVEN_RS33660 or SVEN_RS30710 or SVEN_RS10855 or SVEN_RS33655 or SVEN_RS30915 or SVEN_RS29670 or SVEN_RS33660 or SVEN_RS29650 or SVEN_RS30710

77. 3-oxoacyl-[acyl-carrier-protein] reductase (iso-C12:0)
   3-Oxoisododecanoyl-[acyl-carrier protein] + NADPH + H+ ⇌ NADP+ + (R)-3-Hydroxyisododecanoyl-[acyl-carrier protein]  (cytoplasm)
   Genes: SVEN_RS05880 or SVEN_RS07770 or SVEN_RS07105 or SVEN_RS04390 or SVEN_RS30945 or SVEN_RS29680 or SVEN_RS08140 or SVEN_RS07770 or SVEN_RS08135 or SVEN_RS07105 or SVEN_RS09815 or SVEN_RS04390 or SVEN_RS14785 or SVEN_RS30945 or SVEN_RS09090 or SVEN_RS10985 or SVEN_RS02390 or SVEN_RS29170 or SVEN_RS26830 or SVEN_RS30320 or SVEN_RS07245 or SVEN_RS29625 or SVEN_RS24335 or SVEN_RS20315 or SVEN_RS04390 or SVEN_RS10985 or SVEN_RS02390 or SVEN_RS30320

78. 3-hydroxyacyl-[acyl-carrier-protein] dehydratase (iso-C12:0)
   (R)-3-Hydroxyisododecanoyl-[acyl-carrier protein] → trans-isododec-2-enoyl-[acyl-carrier protein] + H2O  (cytoplasm)

79. enoyl-[acyl-carrier-protein] reductase (NADH) (iso-C12:0)
   trans-isododec-2-enoyl-[acyl-carrier protein] + NADH + H+ → NAD+ + Isododecanoyl-ACP (iso-C12:0ACP)  (cytoplasm)
   Genes: SVEN_RS07100 or SVEN_RS30705

80. 3-oxoacyl-[acyl-carrier-protein] synthase (iso-C14:0)
   Isododecanoyl-ACP (iso-C12:0ACP) + Malonyl-[acyl-carrier protein] + H+ → acyl carrier protein + 3-Oxoisotetradecanoyl-[acyl-carrier protein] + CO2  (cytoplasm)
   Genes: SVEN_RS10855 or SVEN_RS30915 or SVEN_RS33660 or SVEN_RS30710 or SVEN_RS10855 or SVEN_RS33655 or SVEN_RS30915 or SVEN_RS29670 or SVEN_RS33660 or SVEN_RS29650 or SVEN_RS30710

Subsystem: Cell Envelope Biosynthesis